Lysine degradation in Lactiplantibacillus plantarum
Subsystem of Lactobacillus plantarum strain Nizo2264 (Tjmoutinho/Lactobacillus), a genome-scale metabolic model of Lactiplantibacillus plantarum. It holds 3 reactions and 2 genes.
The model file names no subsystems; reactions are grouped by the subsystem or pathway that their identifiers have in BiGG, VMH, KEGG or MetaCyc, so a group may be only a fragment of its pathway.

- L-3-Aminobutyryl-CoA ⇌ NH3 + H+ + Crotonyl-CoA in the cytosol. L-3-Aminobutyryl-CoA ammonia-lyase (EC 4.3.1.14), encoded by 1590_._238_._peg_._2233.
- 2-Oxo-6-aminocaproate → H2O + H+ + delta1-Piperideine-2-carboxylate in the cytosol. 6-Amino-2-oxohexanoate cyclation, no gene assigned.
- H2O + NADP + Lysopine ⇌ NADPH + Pyruvate + L-Lysine + H+ in the cytosol. N2-(D-1-carboxylethyl)-L-lysine:NADP+ oxidoreductase (L-lysine-forming) (EC 1.5.1.16), encoded by 1590_._238_._peg_._558.